A KEGG organism pathway
Organism: Bacillus thuringiensis serovar finitimus YBT-020 (Prokaryotes > Bacteria > Bacilli > Bacillus) (part 5 of 8)
The steps and any description are KEGG's general ones. This genome's genes are matched to them by orthology.

Reaction sequence 75 (genes listed for only part of it)
2) Guanosine <=> Guanine. Guanosine + Orthophosphate <=> Guanine + alpha-D-Ribose 1-phosphate (R02147, EC 2.4.2.1). Catalysed by purine-nucleoside phosphorylase: YBT020_20130; purine-nucleoside phosphorylase: deoD; purine-nucleoside/S-methyl-5'-thioadenosine phosphorylase / adenosine deaminase: YBT020_19160.
3) Guanine <=> Xanthine. Reaction R01676. No gene is listed for this step.
4) Xanthine <=> Urate. Reaction R02103 or R02107. No gene is listed for this step.

Reaction sequence 76 (genes listed for only part of it)
1) D-Glucose 1-phosphate <=> CDP-glucose. CTP + D-Glucose 1-phosphate <=> Diphosphate + CDP-glucose (R00956, EC 2.7.7.33). Catalysed by glucose-1-phosphate cytidylyltransferase: YBT020_16595.
2) CDP-glucose <=> CDP-4-dehydro-6-deoxy-D-glucose. CDP-glucose <=> CDP-4-dehydro-6-deoxy-D-glucose + H2O (R02426, EC 4.2.1.45). Catalysed by CDP-glucose 4,6-dehydratase: YBT020_16600.
3) CDP-4-dehydro-6-deoxy-D-glucose <=> CDP-4-dehydro-3,6-dideoxy-D-glucose. Reaction R03391 or R03392. No gene is listed for this step.
4) CDP-4-dehydro-3,6-dideoxy-D-glucose <=> CDP-abequose. Reaction R08711. No gene is listed for this step.

Reaction sequence 77 (genes listed for only part of it)
1) UDP-glucose <=> UDP-glucuronate. UDP-glucose + H2O + 2 NAD+ <=> UDP-glucuronate + 2 NADH + 2 H+ (R00286, EC 1.1.1.22). Catalysed by UDPglucose 6-dehydrogenase: YBT020_25920, YBT020_26250.
2) UDP-glucuronate <=> UDP-D-xylose. UDP-glucuronate <=> UDP-D-xylose + CO2 (R01384, EC 4.1.1.35). Catalysed by UDP-glucuronate decarboxylase: YBT020_16610.
3) UDP-D-xylose <=> UDP-L-arabinose. Reaction R01473. No gene is listed for this step.

Reaction sequence 78 (genes listed for only part of it)
1) D-Mannose <=> D-Mannose 6-phosphate. Reaction R01326. No gene is listed for this step.
2) D-Mannose 6-phosphate <=> D-Mannose 1-phosphate (R01818, EC 5.4.2.8). Catalysed by mannose-1-phosphate guanylyltransferase / phosphomannomutase: YBT020_21025.
3) D-Mannose 1-phosphate <=> GDP-mannose. GTP + D-Mannose 1-phosphate <=> Diphosphate + GDP-mannose (R00885, EC 2.7.7.13). Catalysed by mannose-1-phosphate guanylyltransferase / phosphomannomutase: YBT020_21025.

Further reactions
* Propenoyl-CoA <=> Propanoyl-CoA. Propanoyl-CoA + NADP+ <=> Propenoyl-CoA + NADPH + H+ (R00919, EC 1.3.1.-). Catalysed by acrylyl-CoA reductase (NADPH): YBT020_04215.
* Propanoyl-CoA <=> (S)-Methylmalonyl-CoA. ATP + Propanoyl-CoA + HCO3- <=> ADP + Orthophosphate + (S)-Methylmalonyl-CoA (R01859, EC 6.4.1.3). Catalysed by propionyl-CoA carboxylase beta subunit: YBT020_25645.
* (S)-Methylmalonyl-CoA <=> (R)-Methylmalonyl-CoA. (R)-Methylmalonyl-CoA <=> (S)-Methylmalonyl-CoA (R02765, EC 5.1.99.1). Catalysed by methylmalonyl-CoA/ethylmalonyl-CoA epimerase: YBT020_09930, YBT020_25650.
* Catechol <=> 2-Hydroxymuconate semialdehyde. Catechol + Oxygen <=> 2-Hydroxymuconate semialdehyde (R00816, EC 1.13.11.2). Catalysed by catechol 2,3-dioxygenase: YBT020_21470.
* 2-Hydroxymuconate <=> gamma-Oxalocrotonate (R03966, EC 5.3.2.6). Catalysed by 4-oxalocrotonate tautomerase: YBT020_26815.
* Acetaldehyde <=> Acetyl-CoA. Acetaldehyde + CoA + NAD+ <=> Acetyl-CoA + NADH + H+ (R00228, EC 1.2.1.10). Catalysed by acetaldehyde dehydrogenase / alcohol dehydrogenase: YBT020_21530.
* 4-Methylcatechol <=> 2-Hydroxy-5-methyl-cis,cis-muconic semialdehyde. 4-Methylcatechol + Oxygen <=> 2-Hydroxy-5-methyl-cis,cis-muconic semialdehyde (R05295, EC 1.13.11.2). Catalysed by catechol 2,3-dioxygenase: YBT020_21470.
* 2-Hydroxy-5-methyl-cis,cis-muconate <=> 2-Oxo-5-methyl-cis-muconate (R05389, EC 5.3.2.6). Catalysed by 4-oxalocrotonate tautomerase: YBT020_26815.
* 3-Oxo-OPC8-CoA <=> OPC6-CoA. OPC6-CoA + Acetyl-CoA <=> CoA + 3-Oxo-OPC8-CoA (R07891, EC 2.3.1.16). Catalysed by acetyl-CoA acyltransferase: YBT020_24865.
* 3-Oxo-OPC6-CoA <=> OPC4-CoA. OPC4-CoA + Acetyl-CoA <=> CoA + 3-Oxo-OPC6-CoA (R07895, EC 2.3.1.16). Catalysed by acetyl-CoA acyltransferase: YBT020_24865.
* 3-Oxo-OPC4-CoA <=> (+)-7-Isojasmonic acid CoA. (+)-7-Isojasmonic acid CoA + Acetyl-CoA <=> CoA + 3-Oxo-OPC4-CoA (R07899, EC 2.3.1.16). Catalysed by acetyl-CoA acyltransferase: YBT020_24865.
* Pyruvate <=> Oxaloacetate. ATP + Pyruvate + HCO3- <=> ADP + Orthophosphate + Oxaloacetate (R00344, EC 6.4.1.1). Catalysed by pyruvate carboxylase: YBT020_19395.
* Acetoacetyl-CoA <=> (R)-3-Hydroxybutanoyl-CoA. (R)-3-Hydroxybutanoyl-CoA + NADP+ <=> Acetoacetyl-CoA + NADPH + H+ (R01977, EC 1.1.1.36). Catalysed by acetoacetyl-CoA reductase: YBT020_07230.
* (R)-3-Hydroxybutanoyl-CoA <=> Crotonoyl-CoA. (R)-3-Hydroxybutanoyl-CoA <=> Crotonoyl-CoA + H2O (R03027, EC 4.2.1.55). Catalysed by 3-hydroxybutyryl-CoA dehydratase: YBT020_07210, YBT020_10015.
* (2S)-Ethylmalonyl-CoA <=> (2R)-Ethylmalonyl-CoA (R09979, EC 5.1.99.1). Catalysed by methylmalonyl-CoA/ethylmalonyl-CoA epimerase: YBT020_09930, YBT020_25650.
* 2-Oxoglutarate <=> L-Glutamate. L-Glutamate + NADP+ + H2O <=> 2-Oxoglutarate + Ammonia + NADPH + H+ (R00248, EC 1.4.1.13). Catalysed by glutamate synthase (NADPH) large chain: YBT020_02890.
* D-Erythrose 4-phosphate + Glycerone phosphate <=> Sedoheptulose 1,7-bisphosphate. Sedoheptulose 1,7-bisphosphate <=> Glycerone phosphate + D-Erythrose 4-phosphate (R01829, EC 4.1.2.13). Catalysed by fructose-bisphosphate aldolase, class II: YBT020_26615.
* 5-Aminopentanoate <=> 5-Oxopentanoate. 5-Aminopentanoate + 2-Oxoglutarate <=> 5-Oxopentanoate + L-Glutamate (R02274, EC 2.6.1.48). Catalysed by 4-aminobutyrate aminotransferase / (S)-3-amino-2-methylpropionate transaminase / 5-aminovalerate transaminase: YBT020_01675.
* 5-Oxopentanoate <=> Glutarate. 5-Oxopentanoate + NAD+ + H2O <=> Glutarate + NADH + H+ (R02401, EC 1.2.1.20). Catalysed by succinate-semialdehyde dehydrogenase / glutarate-semialdehyde dehydrogenase: YBT020_01685.
* L-Lysine <=> D-Lysine (R00460, EC 5.1.1.10). Catalysed by amino-acid racemase: YBT020_11390, YBT020_23415.
* Hydroxypyruvate <=> D-Glycerate. D-Glycerate + NAD+ <=> Hydroxypyruvate + NADH + H+ (R01388, EC 1.1.1.81). Catalysed by glyoxylate/hydroxypyruvate/2-ketogluconate reductase: YBT020_24080.
* D-Glycerate <=> 2-Phospho-D-glycerate. D-Glycerate + ATP <=> 2-Phospho-D-glycerate + ADP (R08572, EC 2.7.1.165). Catalysed by glycerate 2-kinase: YBT020_00755.
* 2-Phosphoglycolate <=> Glycolate. 2-Phosphoglycolate + H2O <=> Glycolate + Orthophosphate (R01334, EC 3.1.3.18). Catalysed by phosphoglycolate phosphatase: YBT020_01670, YBT020_11375, YBT020_11430.
* Glycolate + Oxygen <=> Glyoxylate + Hydrogen peroxide (R00475, EC 1.1.3.15). Catalysed by glycolate dehydrogenase FAD-linked subunit: YBT020_07135; glycolate dehydrogenase iron-sulfur subunit: YBT020_07130.
* Hydroxypyruvate <=> D-Glycerate. D-Glycerate + NADP+ <=> Hydroxypyruvate + NADPH + H+ (R01392, EC 1.1.1.79, 1.1.1.81). Catalysed by glyoxylate/hydroxypyruvate/2-ketogluconate reductase: YBT020_24080.
* Uridine <=> alpha-D-Ribose 1-phosphate. Uridine + Orthophosphate <=> Uracil + alpha-D-Ribose 1-phosphate (R01876, EC 2.4.2.2). Catalysed by pyrimidine-nucleoside phosphorylase: YBT020_09865, YBT020_20125.
* D-Ribulose 1-phosphate <=> Glycerone phosphate. D-Ribulose 1-phosphate <=> Glycerone phosphate + Glycolaldehyde (R12696, EC 4.1.2.17). Catalysed by L-fuculose-phosphate aldolase: YBT020_02210, YBT020_15790.
* 2-Methoxy-6-all-trans-polyprenyl-1,4-benzoquinol <=> 5-Methoxy-2-methyl-3-(all-trans-polyprenyl)benzene-1,4-diol. S-Adenosyl-L-methionine + 2-Methoxy-6-all-trans-polyprenyl-1,4-benzoquinol <=> S-Adenosyl-L-homocysteine + 5-Methoxy-2-methyl-3-(all-trans-polyprenyl)benzene-1,4-diol (R09737, EC 2.1.1.201). Catalysed by demethylmenaquinone methyltransferase / 2-methoxy-6-polyprenyl-1,4-benzoquinol methylase: ubiE.
* Cob(II)yrinate a,c diamide <=> Adenosyl cobyrinate a,c diamide. 2 ATP + 2 Cob(II)yrinate a,c diamide + [Reduced NADPH---hemoprotein reductase] <=> 2 Triphosphate + 2 Adenosyl cobyrinate a,c diamide + [Oxidized NADPH---hemoprotein reductase] (R12184, EC 2.5.1.17). Catalysed by cob(I)alamin adenosyltransferase: YBT020_08040.
* (3S)-3-Hydroxyadipyl-CoA <=> 3-Oxoadipyl-CoA. (3S)-3-Hydroxyadipyl-CoA + NAD+ <=> 3-Oxoadipyl-CoA + NADH + H+ (R06941, EC 1.1.1.157). Catalysed by 3-hydroxybutyryl-CoA dehydrogenase: YBT020_26655.
* 3-Oxoadipyl-CoA <=> Succinyl-CoA. Succinyl-CoA + Acetyl-CoA <=> CoA + 3-Oxoadipyl-CoA (R00829, EC 2.3.1.16). Catalysed by acetyl-CoA acyltransferase: YBT020_24865.
* Oxaloacetate <=> L-Aspartate. L-Aspartate + 2-Oxoglutarate <=> Oxaloacetate + L-Glutamate (R00355, EC 2.6.1.1). Catalysed by aspartate aminotransferase: YBT020_08375.
* N-Acetyl-L-citrulline <=> L-Citrulline. N-Acetyl-L-citrulline + H2O <=> Acetate + L-Citrulline (R09107, EC 3.5.1.16). Catalysed by acetylornithine deacetylase: YBT020_11745.
* Anthraniloyl-CoA <=> 2-Methylquinolin-4-ol. Anthraniloyl-CoA + 2 Malonyl-CoA <=> 2-Methylquinolin-4-ol + 3 CO2 + 3 CoA (R12049, EC 2.3.1.-). Catalysed by acyl carrier protein: YBT020_05265, acpP (YBT020_18895), YBT020_25495.
* Indoleglycerol phosphate <=> Indole. Indoleglycerol phosphate <=> Indole + D-Glyceraldehyde 3-phosphate (R02340, EC 4.2.1.20). Catalysed by tryptophan synthase alpha chain: trpA; tryptophan synthase beta chain: YBT020_06865.
* 2,3,4,5-Tetrahydrodipicolinate <=> LL-2,6-Diaminoheptanedioate. LL-2,6-Diaminoheptanedioate + 2-Oxoglutarate <=> 2,3,4,5-Tetrahydrodipicolinate + L-Glutamate + H2O (R07613, EC 2.6.1.83). Catalysed by LL-diaminopimelate aminotransferase: YBT020_14485.
* Acetate <=> Acetyl-CoA. ATP + Acetate + CoA <=> AMP + Diphosphate + Acetyl-CoA (R00235, EC 6.2.1.1). Catalysed by acetyl-CoA synthetase: YBT020_12720, YBT020_22855, YBT020_22950.
* 5,10-Methylenetetrahydrofolate <=> 5-Methyltetrahydrofolate. 5-Methyltetrahydrofolate + NAD+ <=> 5,10-Methylenetetrahydrofolate + NADH + H+ (R07168, EC 1.5.1.54). Catalysed by methionine synthase / methylenetetrahydrofolate reductase (NADH): YBT020_20965.
* 2-Oxo-3-hydroxy-4-phosphobutanoate <=> O-Phospho-4-hydroxy-L-threonine. O-Phospho-4-hydroxy-L-threonine + 2-Oxoglutarate <=> 2-Oxo-3-hydroxy-4-phosphobutanoate + L-Glutamate (R05085, EC 2.6.1.52). Catalysed by phosphoserine aminotransferase: YBT020_16115.
* L-4-Hydroxyphenylglycine + L-Arginine + L-Serine <=> Nocardicin G. 5 ATP + 3 L-4-Hydroxyphenylglycine + L-Arginine + L-Serine + H2O <=> 5 AMP + 5 Diphosphate + Nocardicin G + L-4-Hydroxyphenylglycyl-L-arginine (R10880). Catalysed by MbtH protein: YBT020_12050.
* 2-Dehydro-3-deoxy-D-gluconate <=> 2-Dehydro-3-deoxy-6-phospho-D-gluconate. ATP + 2-Dehydro-3-deoxy-D-gluconate <=> ADP + 2-Dehydro-3-deoxy-6-phospho-D-gluconate (R01541, EC 2.7.1.45). Catalysed by 2-dehydro-3-deoxygluconokinase: YBT020_23895.
* D-Glyceraldehyde 3-phosphate <=> 3-Phospho-D-glycerate. D-Glyceraldehyde 3-phosphate + NADP+ + H2O <=> 3-Phospho-D-glycerate + NADPH + H+ (R01058, EC 1.2.1.9). Catalysed by glyceraldehyde-3-phosphate dehydrogenase (NADP+): YBT020_04545.
* Thiamin monophosphate <=> Thiamine. Thiamin monophosphate + H2O <=> Thiamine + Orthophosphate (R02135, EC 3.1.3.1, 3.1.3.100). Catalysed by alkaline phosphatase: YBT020_14925, YBT020_21410; ribosome biogenesis GTPase / thiamine phosphate phosphatase: YBT020_10485, YBT020_18955.
* Thiamine <=> Thiamin diphosphate. ATP + Thiamine <=> AMP + Thiamin diphosphate (R00619, EC 2.7.6.2). Catalysed by thiamine pyrophosphokinase: YBT020_18945.
* 2-trans,6-trans-Farnesal <=> Farnesoic acid. 2-trans,6-trans-Farnesal + NAD+ + H2O <=> Farnesoic acid + NADH + H+ (R08146, EC 1.2.1.3). Catalysed by aldehyde dehydrogenase (NAD+): YBT020_07075, YBT020_14150, YBT020_17405, YBT020_25510.
* L-Threonine <=> 2-Oxobutanoate. L-Threonine <=> 2-Oxobutanoate + Ammonia (R00996, EC 4.3.1.19). Catalysed by threonine dehydratase: YBT020_09680, YBT020_12495.
* 7,8-Dihydroneopterin 3'-triphosphate <=> 6-Pyruvoyltetrahydropterin. 7,8-Dihydroneopterin 3'-triphosphate <=> 6-Pyruvoyltetrahydropterin + Triphosphate (R04286, EC 4.2.3.12). Catalysed by 6-pyruvoyltetrahydropterin/6-carboxytetrahydropterin synthase: YBT020_07360.
* (2S)-3-Sulfolactaldehyde <=> (S)-3-Sulfolactate. (2S)-3-Sulfolactaldehyde + NADP+ + H2O <=> (S)-3-Sulfolactate + NADPH + H+ (R11678, EC 1.2.1.97). Catalysed by 3-sulfolactaldehyde dehydrogenase: YBT020_11705.
* Ammonia <=> L-Glutamine. ATP + L-Glutamate + Ammonia <=> ADP + Orthophosphate + L-Glutamine (R00253, EC 6.3.1.2). Catalysed by glutamine synthetase: YBT020_18140.
* (2R)-3-Sulfolactate <=> 3-Sulfopyruvate. (2R)-3-Sulfolactate + NAD+ <=> 3-Sulfopyruvate + NADH + H+ (R07136, EC 1.1.1.37). Catalysed by malate dehydrogenase: YBT020_22580.
* L-Arginine <=> L-Ornithine + Urea. L-Arginine + H2O <=> L-Ornithine + Urea (R00551, EC 3.5.3.1). Catalysed by arginase: YBT020_00760.
* Propanoyl-CoA <=> Propenoyl-CoA. Electron-transferring flavoprotein + Propanoyl-CoA <=> Reduced electron-transferring flavoprotein + Propenoyl-CoA (R04432, EC 1.3.8.1). Catalysed by butyryl-CoA dehydrogenase: YBT020_26645.
* 3-Oxopropanoate <=> Acetyl-CoA. 3-Oxopropanoate + CoA + NAD+ <=> Acetyl-CoA + CO2 + NADH + H+ (R00705, EC 1.2.1.18, 1.2.1.27). Catalysed by malonate-semialdehyde dehydrogenase (acetylating) / methylmalonate-semialdehyde dehydrogenase: YBT020_11965.
* 3-Oxopropanoate <=> Acetyl-CoA. 3-Oxopropanoate + CoA + NADP+ <=> Acetyl-CoA + CO2 + NADPH + H+ (R00706, EC 1.2.1.18). Catalysed by malonate-semialdehyde dehydrogenase (acetylating) / methylmalonate-semialdehyde dehydrogenase: YBT020_11965.
* O-Phospho-L-homoserine <=> L-Threonine. O-Phospho-L-homoserine + H2O <=> L-Threonine + Orthophosphate (R01466, EC 4.2.3.1). Catalysed by threonine synthase: YBT020_10250.
* Acetoacetate <=> (R)-3-Hydroxybutanoate. (R)-3-Hydroxybutanoate + NAD+ <=> Acetoacetate + NADH + H+ (R01361, EC 1.1.1.30). Catalysed by 3-hydroxybutyrate dehydrogenase: YBT020_19840.
* L-Serine <=> Pyruvate. L-Serine <=> Pyruvate + Ammonia (R00220, EC 4.3.1.17, 4.3.1.19). Catalysed by L-serine dehydratase: YBT020_20380, YBT020_20385; threonine dehydratase: YBT020_09680, YBT020_12495.
* 3-Aminopropanal <=> beta-Alanine. 3-Aminopropanal + NAD+ + H2O <=> beta-Alanine + NADH + H+ (R00904, EC 1.2.1.3). Catalysed by aldehyde dehydrogenase (NAD+): YBT020_07075, YBT020_14150, YBT020_17405, YBT020_25510.
* 8-Amino-7-(carboxyamino)nonanoate <=> Dethiobiotin. 8-Amino-7-(carboxyamino)nonanoate + ATP <=> Dethiobiotin + ADP + Orthophosphate (R12934, EC 6.3.3.3). Catalysed by dethiobiotin synthetase: bioD.
* Decaprenol phosphate + UDP-N-acetyl-D-glucosamine <=> GlcNAc-pyrophosphoryldecaprenol. UDP-N-acetyl-D-glucosamine + Decaprenol phosphate <=> UMP + GlcNAc-pyrophosphoryldecaprenol (R12075, EC 2.7.8.35). Catalysed by UDP-GlcNAc:undecaprenyl-phosphate/decaprenyl-phosphate GlcNAc-1-phosphate transferase: YBT020_25925.
* S-Adenosyl-L-methionine <=> S-Adenosyl-L-homocysteine. S-Adenosyl-L-methionine + DNA cytosine <=> S-Adenosyl-L-homocysteine + 5-Methylcytosine in DNA (R04858, EC 2.1.1.37). Catalysed by DNA (cytosine-5)-methyltransferase 1: YBT020_29066.
* 1D-myo-Inositol 3-phosphate <=> myo-Inositol. 1D-myo-Inositol 3-phosphate + H2O <=> myo-Inositol + Orthophosphate (R01187, EC 3.1.3.25). Catalysed by myo-inositol-1(or 4)-monophosphatase: YBT020_19450.
* 1-Acyl-sn-glycerol 3-phosphate <=> Phosphatidate. Phosphatidate + CoA <=> 1-Acyl-sn-glycerol 3-phosphate + Acyl-CoA (R02241, EC 2.3.1.51). Catalysed by 1-acyl-sn-glycerol-3-phosphate acyltransferase: YBT020_01055, YBT020_11480.
* [Lipoyl-carrier protein E2]-N6-octanoyl-L-lysine <=> Enzyme N6-(dihydrolipoyl)lysine. [Lipoyl-carrier protein E2]-N6-octanoyl-L-lysine + [Fe-S] cluster scaffold protein carrying a [4Fe-4S]2+ cluster + 2 S-Adenosyl-L-methionine + 2 Reduced [2Fe-2S] ferredoxin + 8 H+ <=> Enzyme N6-(dihydrolipoyl)lysine + [Fe-S] cluster scaffold protein + 2 Hydrogen sulfide + 4 Fe2+ + 2 L-Methionine + 2 5'-Deoxyadenosine + 2 Oxidized [2Fe-2S] ferredoxin (R12423, EC 2.8.1.8). Catalysed by lipoyl synthase: YBT020_24680.
* 2,5-Dioxopentanoate <=> 2-Oxoglutarate. 2,5-Dioxopentanoate + NADP+ + H2O <=> 2-Oxoglutarate + NADPH + H+ (R00264, EC 1.2.1.3). Catalysed by aldehyde dehydrogenase (NAD+): YBT020_07075, YBT020_14150, YBT020_17405, YBT020_25510.
* 1,6-Anhydro-N-acetyl-beta-muramate <=> N-Acetylmuramic acid 6-phosphate. ATP + 1,6-Anhydro-N-acetyl-beta-muramate + H2O <=> ADP + N-Acetylmuramic acid 6-phosphate (R12755, EC 2.7.1.170). Catalysed by anhydro-N-acetylmuramic acid kinase: anmK (YBT020_12475).
* dTDP-4-amino-4,6-dideoxy-D-glucose <=> dTDP-4-acetamido-4,6-dideoxy-D-glucose. Acetyl-CoA + dTDP-4-amino-4,6-dideoxy-D-glucose <=> CoA + dTDP-4-acetamido-4,6-dideoxy-D-glucose (R10174, EC 2.3.1.209). Catalysed by dTDP-4-amino-4,6-dideoxy-D-glucose acyltransferase: YBT020_10115.
* Chorismate <=> Prephenate (R01715, EC 5.4.99.5). Catalysed by 3-deoxy-7-phosphoheptulonate synthase / chorismate mutase: YBT020_14745.
* Prephenate <=> Phenylpyruvate. Prephenate <=> Phenylpyruvate + H2O + CO2 (R01373, EC 4.2.1.51). Catalysed by prephenate dehydratase: YBT020_21850.
* Phenylpyruvate <=> L-Phenylalanine. L-Phenylalanine + 2-Oxoglutarate <=> Phenylpyruvate + L-Glutamate (R00694, EC 2.6.1.1, 2.6.1.9). Catalysed by aspartate aminotransferase: YBT020_08375; histidinol-phosphate aminotransferase: YBT020_08240, YBT020_14735.
* Prephenate <=> 3-(4-Hydroxyphenyl)pyruvate. Prephenate + NAD+ <=> 3-(4-Hydroxyphenyl)pyruvate + CO2 + NADH + H+ (R01728, EC 1.3.1.12). Catalysed by prephenate dehydrogenase: YBT020_14730.
* alpha-D-Glucose 6-phosphate <=> D-Glucose 1-phosphate. D-Glucose 1-phosphate <=> alpha-D-Glucose 6-phosphate (R00959, EC 5.4.2.2). Catalysed by phosphoglucomutase: YBT020_24160.
* L-Ornithine <=> D-Ornithine (R00672, EC 5.1.1.10). Catalysed by amino-acid racemase: YBT020_11390, YBT020_23415.
* L-Arogenate <=> L-Phenylalanine. L-Arogenate <=> L-Phenylalanine + H2O + CO2 (R00691, EC 4.2.1.51). Catalysed by prephenate dehydratase: YBT020_21850.
* L-Glutamate 5-semialdehyde <=> L-Glutamate. L-Glutamate 5-semialdehyde + NADP+ + H2O <=> L-Glutamate + NADPH + H+ (R13148, EC 1.2.1.88). Catalysed by 1-pyrroline-5-carboxylate dehydrogenase: YBT020_01580.
* Nitrate <=> Nitrite. Nitrate + Hydroquinone <=> Nitrite + Quinone + H2O (R09497, EC 1.7.5.1). Catalysed by nitrate reductase / nitrite oxidoreductase, alpha subunit: YBT020_10990; nitrate reductase / nitrite oxidoreductase, beta subunit: YBT020_10995; nitrate reductase gamma subunit: YBT020_11005.
* UDP-2-acetamido-4-dehydro-2,6-dideoxyglucose <=> UDP-2-acetamido-2,6-dideoxy-alpha-D-glucose. UDP-2-acetamido-4-dehydro-2,6-dideoxyglucose + NADPH + H+ <=> UDP-2-acetamido-2,6-dideoxy-alpha-D-glucose + NADP+ (R12556, EC 1.1.1.-). Catalysed by UDP-4-keto-6-deoxy-GlcNAc-4-reductase: YBT020_18375.
* UDP-N-acetyl-alpha-D-glucosamine <=> UDP-N-acetyl-D-mannosamine (R00420, EC 5.1.3.14). Catalysed by UDP-N-acetylglucosamine 2-epimerase (non-hydrolysing): YBT020_25915.
* Hexadecanoic acid <=> Palmitoyl-CoA. ATP + Hexadecanoic acid + CoA <=> AMP + Palmitoyl-CoA + Diphosphate (R01280, EC 6.2.1.3). Catalysed by long-chain-fatty-acid---CoA ligase: YBT020_06155, YBT020_22250, YBT020_25515.
* Ubiquinone + NADH + H+ => Ubiquinol + NAD+. Ubiquinone + NADH + H+ + 4 H+ <=> Ubiquinol + NAD+ + 4 H+ (R11945, EC 7.1.1.2). Catalysed by NADH-quinone oxidoreductase subunit A: YBT020_26430; NADH-quinone oxidoreductase subunit B: YBT020_26425; NADH-quinone oxidoreductase subunit C: YBT020_26420; NADH-quinone oxidoreductase subunit D: YBT020_26415; NADH-quinone oxidoreductase subunit H: YBT020_26410; NADH-quinone oxidoreductase subunit I: YBT020_26405; NADH-quinone oxidoreductase subunit J: YBT020_26400; NADH-quinone oxidoreductase subunit K: YBT020_26395; NADH-quinone oxidoreductase subunit L: YBT020_26390; NADH-quinone oxidoreductase subunit M: YBT020_26385; NADH-quinone oxidoreductase subunit N: YBT020_26380.
* D-Ribose 5-phosphate <=> 5-Phospho-alpha-D-ribose 1-diphosphate. ATP + D-Ribose 5-phosphate <=> AMP + 5-Phospho-alpha-D-ribose 1-diphosphate (R01049, EC 2.7.6.1). Catalysed by ribose-phosphate pyrophosphokinase: YBT020_00235.
* D-Ribose 5-phosphate + D-Glyceraldehyde 3-phosphate + L-Glutamine <=> Pyridoxal phosphate. D-Ribose 5-phosphate + D-Glyceraldehyde 3-phosphate + L-Glutamine <=> Pyridoxal phosphate + L-Glutamate + 3 H2O + Orthophosphate (R10089, EC 4.3.3.6). Catalysed by pyridoxal 5'-phosphate synthase pdxS subunit: YBT020_00055; pyridoxal 5'-phosphate synthase pdxT subunit: YBT020_00060.
* 2-Oxoadipate <=> Glutaryl-CoA. 2-Oxoadipate + CoA + NAD+ <=> Glutaryl-CoA + CO2 + NADH + H+ (R01933, EC 1.2.1.-). Catalysed by dihydrolipoyl dehydrogenase: acoL, YBT020_19510, YBT020_20510; 2-oxoglutarate dehydrogenase E2 component (dihydrolipoamide succinyltransferase): YBT020_06945.
* Malonyl-[acyl-carrier protein] + Hexadecanoyl-[acp] <=> 3-Oxostearoyl-[acp]. Hexadecanoyl-[acp] + Malonyl-[acyl-carrier protein] <=> 3-Oxostearoyl-[acp] + Acyl-carrier protein + CO2 (R07762, EC 2.3.1.179). Catalysed by 3-oxoacyl-[acyl-carrier-protein] synthase II: YBT020_05285, YBT020_06550, YBT020_25605.
* 3-Oxostearoyl-[acp] <=> (3R)-3-Hydroxyoctadecanoyl-[acyl-carrier protein]. 3-Oxostearoyl-[acp] + NADPH + H+ <=> (3R)-3-Hydroxyoctadecanoyl-[acyl-carrier protein] + NADP+ (R07763, EC 1.1.1.100). Catalysed by 3-oxoacyl-[acyl-carrier protein] reductase: YBT020_16420, fabG, YBT020_25530.
* (3R)-3-Hydroxyoctadecanoyl-[acyl-carrier protein] <=> (2E)-Octadecenoyl-[acp]. (3R)-3-Hydroxyoctadecanoyl-[acyl-carrier protein] <=> (2E)-Octadecenoyl-[acp] + H2O (R07764, EC 2.3.1.-, 4.2.1.-). Catalysed by 3-hydroxyacyl-[acyl-carrier-protein] dehydratase: YBT020_14490, fabZ.
* (2E)-Octadecenoyl-[acp] <=> Octadecanoyl-[acyl-carrier protein]. (2E)-Octadecenoyl-[acp] + NADH + H+ <=> Octadecanoyl-[acyl-carrier protein] + NAD+ (R07765, EC 1.3.1.9). Catalysed by enoyl-[acyl-carrier protein] reductase I: YBT020_06755.
* Octanoic acid <=> [Lipoyl-carrier protein E2]-N6-octanoyl-L-lysine. ATP + Octanoic acid + Lipoyl-carrier protein E2 <=> [Lipoyl-carrier protein E2]-N6-octanoyl-L-lysine + AMP + Diphosphate (R12429, EC 6.3.1.20). Catalysed by lipoate---protein ligase: YBT020_06145.
* Retinol <=> Retinal. Retinol + NAD+ <=> Retinal + NADH + H+ (R02124, EC 1.1.1.1). Catalysed by alcohol dehydrogenase: YBT020_11385; S-(hydroxymethyl)glutathione dehydrogenase / alcohol dehydrogenase: YBT020_15475; alcohol dehydrogenase, propanol-preferring: YBT020_11610.
* CoA <=> Acyl-carrier protein. CoA + Apo-[acyl-carrier protein] <=> Adenosine 3',5'-bisphosphate + Acyl-carrier protein (R01625, EC 2.7.8.7, 2.7.8.-). Catalysed by holo-[acyl-carrier protein] synthase: acpS (YBT020_01285); 4'-phosphopantetheinyl transferase: YBT020_12060, YBT020_25620.
* Butanoyl-CoA <=> Acetoacetyl-CoA. Butanoyl-CoA + Acetoacetate <=> Butanoic acid + Acetoacetyl-CoA (R01365, EC 2.8.3.9). Catalysed by acetate CoA/acetoacetate CoA-transferase alpha subunit: YBT020_11735; acetate CoA/acetoacetate CoA-transferase beta subunit: YBT020_11740.
* Acetoacetyl-CoA <=> Acetoacetate. Acetoacetyl-CoA + Acetate <=> Acetoacetate + Acetyl-CoA (R01359, EC 2.8.3.8). Catalysed by acetate CoA/acetoacetate CoA-transferase alpha subunit: YBT020_11735; acetate CoA/acetoacetate CoA-transferase beta subunit: YBT020_11740.
* Acetoacetyl-CoA <=> (S)-3-Hydroxybutanoyl-CoA. (S)-3-Hydroxybutanoyl-CoA + NADP+ <=> Acetoacetyl-CoA + NADPH + H+ (R01976, EC 1.1.1.157). Catalysed by 3-hydroxybutyryl-CoA dehydrogenase: YBT020_26655.
* (R)-3-Hydroxybutanoyl-CoA <=> Poly-beta-hydroxybutyrate. n (R)-3-Hydroxybutanoyl-CoA <=> Poly-beta-hydroxybutyrate + n CoA (R04254, EC 2.3.1.304). Catalysed by poly[(R)-3-hydroxyalkanoate] polymerase subunit PhaC: YBT020_07235.
* 3-Oxopropanoate <=> beta-Alanine. beta-Alanine + 2-Oxoglutarate <=> 3-Oxopropanoate + L-Glutamate (R00908, EC 2.6.1.19). Catalysed by 4-aminobutyrate aminotransferase / (S)-3-amino-2-methylpropionate transaminase / 5-aminovalerate transaminase: YBT020_01675.
* Propanoyl-CoA <=> Propanoyl phosphate. Propanoyl-CoA + Orthophosphate <=> Propanoyl phosphate + CoA (R00921, EC 2.3.1.8). Catalysed by phosphate acetyltransferase: eutD.
* Propanoyl-CoA <=> 2-Methylacetoacetyl-CoA. Propanoyl-CoA + Acetyl-CoA <=> CoA + 2-Methylacetoacetyl-CoA (R00927, EC 2.3.1.16). Catalysed by acetyl-CoA acyltransferase: YBT020_24865.
* Propanoyl-CoA <=> Enzyme N6-(S-propyldihydrolipoyl)lysine. Propanoyl-CoA + Enzyme N6-(dihydrolipoyl)lysine <=> CoA + Enzyme N6-(S-propyldihydrolipoyl)lysine (R10998, EC 2.3.1.168). Catalysed by 2-oxoisovalerate dehydrogenase E2 component (dihydrolipoyl transacylase): YBT020_20495.
* Fumarate <=> L-Aspartate. L-Aspartate <=> Fumarate + Ammonia (R00490, EC 4.3.1.1). Catalysed by aspartate ammonia-lyase: aspA (YBT020_03315), YBT020_09415, YBT020_15485.
* L-Glutamate <=> L-Glutamine. L-Glutamine + H2O <=> L-Glutamate + Ammonia (R00256, EC 3.5.1.2, 6.3.5.5). Catalysed by glutaminase: YBT020_02740, YBT020_15605; carbamoyl-phosphate synthase large subunit: carB; carbamoyl-phosphate synthase small subunit: YBT020_19090; phosphoribosylformylglycinamidine synthase subunit PurQ / glutaminase: YBT020_01505.
* 2-Oxoglutaramate <=> 2-Oxoglutarate. 2-Oxoglutaramate + H2O <=> 2-Oxoglutarate + Ammonia (R00269, EC 3.5.1.3). Catalysed by omega-amidase: YBT020_19860.
* L-Glutamate <=> D-Glutamate (R00260, EC 5.1.1.3). Catalysed by glutamate racemase: YBT020_04535, YBT020_22090.
* 2-Oxoglutarate <=> L-Glutamate. 2 L-Glutamate + NADP+ <=> L-Glutamine + 2-Oxoglutarate + NADPH + H+ (R00114, EC 1.4.1.13). Catalysed by glutamate synthase (NADPH) large chain: YBT020_02890.
* L-Glutamate <=> (S)-1-Pyrroline-5-carboxylate. (S)-1-Pyrroline-5-carboxylate + NAD+ + 2 H2O <=> L-Glutamate + NADH + H+ (R00707, EC 1.2.1.88). Catalysed by 1-pyrroline-5-carboxylate dehydrogenase: YBT020_01580.
* 2-Oxoglutarate <=> L-Glutamate. L-Glutamate + NAD+ + H2O <=> 2-Oxoglutarate + Ammonia + NADH + H+ (R00243, EC 1.4.1.2). Catalysed by glutamate dehydrogenase: YBT020_08100.
* Glyoxylate <=> Glycolate. Glycolate + NADP+ <=> Glyoxylate + NADPH + H+ (R00465, EC 1.1.1.79). Catalysed by glyoxylate/hydroxypyruvate/2-ketogluconate reductase: YBT020_24080.
* (4R)-4-Hydroxy-2-oxoglutarate <=> L-erythro-4-Hydroxyglutamate. L-erythro-4-Hydroxyglutamate + 2-Oxoglutarate <=> (4R)-4-Hydroxy-2-oxoglutarate + L-Glutamate (R05052, EC 2.6.1.1). Catalysed by aspartate aminotransferase: YBT020_08375.
* L-erythro-4-Hydroxyglutamate <=> L-1-Pyrroline-3-hydroxy-5-carboxylate. L-1-Pyrroline-3-hydroxy-5-carboxylate + NAD+ + 2 H2O <=> L-erythro-4-Hydroxyglutamate + NADH + H+ (R04444, EC 1.2.1.88). Catalysed by 1-pyrroline-5-carboxylate dehydrogenase: YBT020_01580.
* L-erythro-4-Hydroxyglutamate <=> L-1-Pyrroline-3-hydroxy-5-carboxylate. L-1-Pyrroline-3-hydroxy-5-carboxylate + NADP+ + 2 H2O <=> L-erythro-4-Hydroxyglutamate + NADPH + H+ (R04445, EC 1.2.1.88). Catalysed by 1-pyrroline-5-carboxylate dehydrogenase: YBT020_01580.
* L-erythro-4-Hydroxyglutamate <=> L-4-Hydroxyglutamate semialdehyde. L-erythro-4-Hydroxyglutamate + NADH + H+ <=> L-4-Hydroxyglutamate semialdehyde + NAD+ + H2O (R05051, EC 1.2.1.88). Catalysed by 1-pyrroline-5-carboxylate dehydrogenase: YBT020_01580.
* (4R)-4-Hydroxy-2-oxoglutarate <=> L-erythro-4-Hydroxyglutamate. D-Aspartate + (4R)-4-Hydroxy-2-oxoglutarate <=> Oxaloacetate + L-erythro-4-Hydroxyglutamate (R05053, EC 2.6.1.21). Catalysed by D-alanine transaminase: YBT020_11560, YBT020_26080.
* Glyoxylate <=> Glycolate. Glycolate + Acceptor <=> Glyoxylate + Reduced acceptor (R00476, EC 1.1.99.14). Catalysed by glycolate dehydrogenase FAD-linked subunit: YBT020_07135; glycolate dehydrogenase iron-sulfur subunit: YBT020_07130.
* Pyridoxine <=> Pyridoxine phosphate. ATP + Pyridoxine <=> ADP + Pyridoxine phosphate (R01909, EC 2.7.1.35). Catalysed by pyridoxine kinase: YBT020_26995.
* Glycine <=> L-2-Amino-3-oxobutanoic acid. Acetyl-CoA + Glycine <=> CoA + L-2-Amino-3-oxobutanoic acid (R00371, EC 2.3.1.29). Catalysed by glycine C-acetyltransferase: YBT020_03365.
* Glycine <=> L-Threonine. L-Threonine <=> Glycine + Acetaldehyde (R00751, EC 4.1.2.48). Catalysed by threonine aldolase: YBT020_25565.
* Ammonia <=> Hydroxylamine. Ammonia + NAD+ + H2O <=> Hydroxylamine + NADH + H+ (R00143, EC 1.7.99.1). Catalysed by hydroxylamine reductase: YBT020_16865.
* L-Aspartate <=> D-Aspartate (R00491, EC 5.1.1.13). Catalysed by aspartate racemase: YBT020_13240.
* Acetate <=> Acetyl adenylate. ATP + Acetate <=> Diphosphate + Acetyl adenylate (R00316, EC 6.2.1.1). Catalysed by acetyl-CoA synthetase: YBT020_12720, YBT020_22855, YBT020_22950.
* Acetyl adenylate <=> Acetyl-CoA. Acetyl adenylate + CoA <=> AMP + Acetyl-CoA (R00236, EC 6.2.1.1). Catalysed by acetyl-CoA synthetase: YBT020_12720, YBT020_22855, YBT020_22950.
* Acetaldehyde <=> Acetate. Acetaldehyde + NAD+ + H2O <=> Acetate + NADH + H+ (R00710, EC 1.2.1.3). Catalysed by aldehyde dehydrogenase (NAD+): YBT020_07075, YBT020_14150, YBT020_17405, YBT020_25510.
* Acetaldehyde <=> Phosphonoacetaldehyde. Phosphonoacetaldehyde + H2O <=> Acetaldehyde + Orthophosphate (R00747, EC 3.11.1.1). Catalysed by phosphonoacetaldehyde hydrolase: YBT020_07275.
* Pyruvate <=> (R)-Lactate. (R)-Lactate + 2 Ferricytochrome c <=> Pyruvate + 2 Ferrocytochrome c + 2 H+ (R00197, EC 1.1.2.4). Catalysed by D-lactate dehydrogenase (cytochrome): YBT020_17210.

Name of this pathway: Metabolic pathways - Bacillus thuringiensis serovar finitimus YBT-020
KEGG pathway btf01100
